One subsystem of 46506.0 (lanl/friendlyNets), a genome-scale metabolic model of Bacteroides stercoris: 7 reactions and 6 genes.
The model file names no subsystems; reactions are grouped by the subsystem or pathway that their identifiers have in BiGG, VMH, KEGG or MetaCyc, so a group may be only a fragment of its pathway.

1. pyridoxine 5'-phosphate synthase, EC 2.6.99.2
   1-deoxy-D-xylulose5-phosphate + 3-Amino-2-oxopropyl phosphate → Phosphate + Pyridoxine phosphate + 2 H2O + H+  (cytosol)
   Genes: UBE40925.1

2. Pyridoxine 5-phosphate:oxygen oxidoreductase (deaminating), EC 1.4.3.5
   O2 + Pyridoxine phosphate → Pyridoxal phosphate + H2O2  (cytosol)
   Genes: UBE41477.1

3. Pyridoxamine-5'-phosphate:oxygen oxidoreductase (deaminating), EC 1.4.3.5
   Pyridoxamine phosphate + H2O + O2 → Pyridoxal phosphate + NH3 + H2O2  (cytosol)
   Genes: UBE41477.1

4. NAD-dependent threonine 4-phosphate dehydrogenase, EC 1.1.1.262
   4-(Phosphonooxy)-threonine + NAD ⇌ 2-Amino-3-oxo-4-phosphonooxybutyrate + NADH + H+  (cytosol)
   Genes: UBE41113.1

5. 4-phospho-D-erythronate:NAD+ 2-oxidoreductase, EC 1.1.1.290
   4-Phosphoerythronate + NAD ⇌ 2-Oxo-3-hydroxy-4-phosphobutanoate + NADH + H+  (cytosol)
   Genes: UBE40407.1

6. O-Phospho-4-hydroxy-L-threonine:2-oxoglutarate aminotransferase, EC 2.6.1.52
   2-Oxoglutarate + 4-(Phosphonooxy)-threonine ⇌ L-Glutamate + 2-Oxo-3-hydroxy-4-phosphobutanoate  (cytosol)
   Genes: UBE41587.1

7. O-Phospho-4-hydroxy-L-threonine phospho-lyase (adding water), EC 4.2.3.1
   H2O + 4-(Phosphonooxy)-threonine → 4-Hydroxy-L-threonine + Phosphate  (cytosol)
   Genes: UBE39969.1

Genes: UBE40925.1, UBE41477.1, UBE41113.1, UBE40407.1, UBE39969.1, UBE41587.1

Subsystem: Vitamin B6 metabolism